A KEGG organism pathway
Organism: Marinobacter sp. Arc7-DN-1 (Prokaryotes > Bacteria > other Gammaproteobacteria > Marinobacter)
Genes are placed on KEGG's reference pathway by orthology. The organism may not use every step.

Reaction sequence 1 (genes listed for only part of it)
1. CO2 + D-Ribulose 1,5-bisphosphate => 3-Phospho-D-glycerate. Reaction R00024. No gene is listed for this step.
2. 3-Phospho-D-glycerate => 3-Phospho-D-glyceroyl phosphate. ATP + 3-Phospho-D-glycerate <=> ADP + 3-Phospho-D-glyceroyl phosphate (R01512, EC 2.7.2.3). Catalysed by phosphoglycerate kinase: D0851_07905.
3. 3-Phospho-D-glyceroyl phosphate => D-Glyceraldehyde 3-phosphate. D-Glyceraldehyde 3-phosphate + Orthophosphate + NAD+ <=> 3-Phospho-D-glyceroyl phosphate + NADH + H+ (R01061, EC 1.2.1.12, 1.2.1.59). Catalysed by glyceraldehyde 3-phosphate dehydrogenase (phosphorylating): gap (D0851_04045), D0851_04525; glyceraldehyde-3-phosphate dehydrogenase (NAD(P)+) (phosphorylating): D0851_08505. Alternatively: D-Glyceraldehyde 3-phosphate + Orthophosphate + NADP+ <=> 3-Phospho-D-glyceroyl phosphate + NADPH + H+ (R01063, EC 1.2.1.59). Catalysed by glyceraldehyde-3-phosphate dehydrogenase (NAD(P)+) (phosphorylating): D0851_08505.
4. D-Glyceraldehyde 3-phosphate <=> Glycerone phosphate (R01015, EC 5.3.1.1). Catalysed by triosephosphate isomerase (TIM): D0851_03960, D0851_09355.
5. D-Glyceraldehyde 3-phosphate + Glycerone phosphate => D-Fructose 1,6-bisphosphate. D-Fructose 1,6-bisphosphate <=> Glycerone phosphate + D-Glyceraldehyde 3-phosphate (R01068, EC 4.1.2.13). Catalysed by fructose-bisphosphate aldolase, class I: D0851_00435; fructose-bisphosphate aldolase, class II: D0851_07900.
6. D-Fructose 1,6-bisphosphate => D-Fructose 6-phosphate. Reaction R00762. No gene is listed for this step.
7. D-Fructose 6-phosphate + D-Glyceraldehyde 3-phosphate <=> D-Erythrose 4-phosphate + D-Xylulose 5-phosphate (R01067, EC 2.2.1.1). Catalysed by transketolase: tkt (D0851_07915).
8. D-Erythrose 4-phosphate + Glycerone phosphate => Sedoheptulose 1,7-bisphosphate. Sedoheptulose 1,7-bisphosphate <=> Glycerone phosphate + D-Erythrose 4-phosphate (R01829, EC 4.1.2.13). Catalysed by fructose-bisphosphate aldolase, class I: D0851_00435; fructose-bisphosphate aldolase, class II: D0851_07900.
9. From the product of step 7: D-Erythrose 4-phosphate + D-Fructose 6-phosphate => Sedoheptulose 7-phosphate + D-Glyceraldehyde 3-phosphate. Sedoheptulose 7-phosphate + D-Glyceraldehyde 3-phosphate <=> D-Erythrose 4-phosphate + D-Fructose 6-phosphate (R08575, EC 2.2.1.2). Catalysed by transaldolase: tal (D0851_04460).
10. From the product of step 8: Sedoheptulose 1,7-bisphosphate => Sedoheptulose 7-phosphate. Reaction R01845. No gene is listed for this step.
11. Sedoheptulose 7-phosphate + D-Glyceraldehyde 3-phosphate <=> D-Ribose 5-phosphate + D-Xylulose 5-phosphate (R01641, EC 2.2.1.1). Catalysed by transketolase: tkt.
12. D-Ribose 5-phosphate <=> D-Ribulose 5-phosphate (R01056, EC 5.3.1.6). Catalysed by ribose 5-phosphate isomerase A: rpiA (D0851_10085).
13. From the product of step 11: D-Xylulose 5-phosphate => D-Ribulose 5-phosphate. D-Ribulose 5-phosphate <=> D-Xylulose 5-phosphate (R01529, EC 5.1.3.1). Catalysed by ribulose-phosphate 3-epimerase: D0851_10440.
14. D-Ribulose 5-phosphate => D-Ribulose 1,5-bisphosphate. ATP + D-Ribulose 5-phosphate <=> ADP + D-Ribulose 1,5-bisphosphate (R01523, EC 2.7.1.19). Catalysed by phosphoribulokinase: D0851_10560.

Reaction sequence 2 (genes listed for only part of it)
1. Phosphoenolpyruvate => Oxaloacetate. Orthophosphate + Oxaloacetate <=> H2O + Phosphoenolpyruvate + CO2 (R00345, EC 4.1.1.31). Catalysed by phosphoenolpyruvate carboxylase: D0851_17740.
2. Oxaloacetate <=> L-Aspartate. Reaction R00355. No gene is listed for this step.
3. L-Aspartate <=> Oxaloacetate. Reaction R00355. No gene is listed for this step.
4. Oxaloacetate => Phosphoenolpyruvate. ATP + Oxaloacetate <=> ADP + Phosphoenolpyruvate + CO2 (R00341, EC 4.1.1.49). Catalysed by phosphoenolpyruvate carboxykinase (ATP): D0851_13300.

Further reactions
(S)-Malate <=> Pyruvate + CO2. (S)-Malate + NADP+ <=> Pyruvate + CO2 + NADPH + H+ (R00216, EC 1.1.1.40). Catalysed by malate dehydrogenase (oxaloacetate-decarboxylating)(NADP+): D0851_16155.

This pathway is Carbon fixation in photosynthetic organisms - Marinobacter sp. Arc7-DN-1.
KEGG pathway mara00710
Class: Metabolism > Energy metabolism
